# Phosphatidylcholine Biosynthesis PC(14:1(9Z)/18:4(6Z,9Z,12Z,15Z)) (SMP0014256, PW015127)

Organism: Homo sapiens
Category: Metabolite Pathway / Metabolic

## Summary
Phosphatidylcholines (PC) are a class of phospholipids that incorporate a phosphocholine headgroup into a diacylglycerol backbone. They are the most abundant phospholipid in eukaryotic cell membranes and has both structural and signalling roles. In eukaryotes, there exist two phosphatidylcholine biosynthesis pathways: the Kennedy pathway and the methylation pathway. The Kennedy pathway begins with the direct phosphorylation of free choline into phosphocholine followed by conversion into CDP-choline and subsequently phosphatidylcholine. It is the major synthesis route in animals. The methylation pathway involves the 3 successive methylations of phosphatidylethanolamine to form phosphatidylcholine. The first reaction of the Kennedy pathway involves the cytosol-localized enzyme choline/ethanolamine kinase catalyzing the conversion of choline into phosphocholine. Second, choline-phosphate cytidylyltransferase, localized to the endoplasmic reticulum membrane, catalyzes the conversion of phosphocholine to CDP-choline. Last, choline/ethanolaminephosphotransferase catalyzes phosphatidylcholine biosynthesis from CDP-choline. It requires either magnesium or manganese ions as cofactors. A parallel Kennedy pathway forms phosphatidylethanolamine from ethanolamine - the only difference being a different enzyme, ethanolamine-phosphate cytidylyltransferase, catalyzing the second step. Phosphatidylethanolamine is also synthesized from phosphatidylserine in the mitochondrial membrane by phosphatidylserine decarboxylase. Phosphatidylethanolamine funnels into the methylation pathway in which phosphatidylethanolamine N-methyltransferase (PEMT) then catalyzes three sequential N-methylation steps to convert phosphatidylethanolamine to phosphatidylcholine. PEMT uses S-adenosyl-L-methionine as a methyl donor.

## Steps
1. Ethanolamine + Adenosine triphosphate => Adenosine diphosphate + Hydrogen Ion + O-Phosphoethanolamine; catalyst: Choline kinase alpha (CHKA); EC 2.7.1.82
2. Cytidine triphosphate + O-Phosphoethanolamine => CDP-Ethanolamine + Pyrophosphate; catalyst: Ethanolamine-phosphate cytidylyltransferase (PCYT2); EC 2.7.7.14
3. CDP-Ethanolamine + DG(14:1(9Z)/18:4(6Z,9Z,12Z,15Z)/0:0) => Cytidine monophosphate + PE(14:1(9Z)/18:4(6Z,9Z,12Z,15Z)); catalyst: Choline/ethanolaminephosphotransferase 1 (CEPT1)
4. PE(14:1(9Z)/18:4(6Z,9Z,12Z,15Z)) + S-Adenosylmethionine => S-Adenosylhomocysteine + PE-NMe(14:1(9Z)/18:4(6Z,9Z,12Z,15Z)); catalyst: Phosphatidylethanolamine N-methyltransferase (PEMT)
5. PE-NMe(14:1(9Z)/18:4(6Z,9Z,12Z,15Z)) + S-Adenosylmethionine => S-Adenosylhomocysteine + PE-NMe2(14:1(9Z)/18:4(6Z,9Z,12Z,15Z)); catalyst: Phosphatidylethanolamine N-methyltransferase (PEMT); EC 2.1.1.71
6. PE-NMe2(14:1(9Z)/18:4(6Z,9Z,12Z,15Z)) + S-Adenosylmethionine => PC(14:1(9Z)/18:4(6Z,9Z,12Z,15Z)) + S-Adenosylhomocysteine; catalyst: Phosphatidylethanolamine N-methyltransferase (PEMT); EC 2.1.1.71
7. Choline + Adenosine triphosphate => Adenosine diphosphate + Phosphorylcholine; catalyst: Choline kinase alpha (CHKA)
8. Cytidine triphosphate + Phosphorylcholine => CDP-Choline + Pyrophosphate; catalyst: Choline-phosphate cytidylyltransferase A (PCYT1A); EC 2.7.7.15
9. DG(14:1(9Z)/18:4(6Z,9Z,12Z,15Z)/0:0) + CDP-Choline => Cytidine monophosphate + PC(14:1(9Z)/18:4(6Z,9Z,12Z,15Z)) + Hydrogen Ion; catalyst: Choline/ethanolaminephosphotransferase 1 (CEPT1)
10. PS(14:1(9Z)/18:4(6Z,9Z,12Z,15Z)) => Carbon dioxide + PE(14:1(9Z)/18:4(6Z,9Z,12Z,15Z)); catalyst: Phosphatidylserine decarboxylase proenzyme (PISD)

## Proteins
Phosphatidylethanolamine N-methyltransferase (PEMT, Q9UBM1); Phosphatidylserine decarboxylase proenzyme (PISD, Q9UG56); Ethanolamine-phosphate cytidylyltransferase (PCYT2, Q99447); Choline/ethanolaminephosphotransferase 1 (CEPT1, Q9Y6K0); Choline kinase alpha (CHKA, P35790); Choline-phosphate cytidylyltransferase A (PCYT1A, P49585)

## Metabolites
Adenosine diphosphate; Adenosine triphosphate; CDP-Choline; CDP-Ethanolamine; Carbon dioxide; Choline; Cytidine monophosphate; Cytidine triphosphate; DG(14:1(9Z)/18:4(6Z,9Z,12Z,15Z)/0:0); Ethanolamine; Hydrogen Ion; O-Phosphoethanolamine; PC(14:1(9Z)/18:4(6Z,9Z,12Z,15Z)); PE(14:1(9Z)/18:4(6Z,9Z,12Z,15Z)); PE-NMe(14:1(9Z)/18:4(6Z,9Z,12Z,15Z)); PE-NMe2(14:1(9Z)/18:4(6Z,9Z,12Z,15Z)); PS(14:1(9Z)/18:4(6Z,9Z,12Z,15Z)); Phosphorylcholine; Pyrophosphate; S-Adenosylhomocysteine; S-Adenosylmethionine

## References
PMID 19915674, PMID 22791820, PMID 10893425, PMID 24387990, PMID 24387991, PMID 7918629, PMID 9083101, PMID 14702039